ModelinRefCondition_hisp_c (bgoli/cbmpy-dev): Transport, Outer Membrane Porin
Organism: an organism or community that the file does not name
44 reactions.
The model file names no subsystems; reactions are grouped by the subsystem or pathway that their identifiers have in BiGG, VMH, KEGG or MetaCyc, so a group may be only a fragment of its pathway.

1. calcium (Ca+2) transport via diffusion (extracellular to periplasm), EC 3.6.3.8
   Calcium [extracellular space] <=> Calcium [periplasm]

2. L-glutamate transport via diffusion (extracellular to periplasm)
   L-Glutamate [extracellular space] <=> L-Glutamate [periplasm]

3. Glycine transport via diffusion (extracellular to periplasm)
   Glycine [extracellular space] <=> Glycine [periplasm]

4. L-glutamine transport via diffusion (extracellular to periplasm)
   L-Glutamine [extracellular space] <=> L-Glutamine [periplasm]

5. iron (II) transport via diffusion (extracellular to periplasm)
   Fe2+ [extracellular space] <=> Fe2+ [periplasm]

6. molybdate transport via diffusion (extracellular to periplasm)
   Molybdate [extracellular space] <=> Molybdate [periplasm]

7. H2O transport via diffusion (extracellular to periplasm)
   H2O [extracellular space] <=> H2O [periplasm]

8. proton transport via diffusion (extracellular to periplasm)
   H+ [extracellular space] <=> H+ [periplasm]

9. Malate transport via diffusion (extracellular to periplasm)
   L-Malate [extracellular space] <=> L-Malate [periplasm]

10. pyruvate transport via diffusion (extracellular to periplasm)
   Pyruvate [extracellular space] <=> Pyruvate [periplasm]

11. alpha-ketoglutarate transport via diffusion (extracellular to periplasm)
   2-Oxoglutarate [extracellular space] <=> 2-Oxoglutarate [periplasm]

12. hydrogen transport
   H2 [extracellular space] <=> H2 [periplasm]

13. sucrose transport transport via diffusion (extracellular to periplasm)
   Sucrose [extracellular space] <=> Sucrose [periplasm]

14. glucose transport via diffusion (extracellular to periplasm)
   D-Glucose [extracellular space] <=> D-Glucose [periplasm]

15. L-leucine transport via diffusion (extracellular to periplasm)
   L-Leucine [extracellular space] <=> L-Leucine [periplasm]

16. copper (Cu+2) transport via diffusion (extracellular to periplasm)
   Cu2+ [extracellular space] <=> Cu2+ [periplasm]

17. L-alanine transport via diffusion (extracellular to periplasm)
   L-Alanine [extracellular space] <=> L-Alanine [periplasm]

18. ammonia transport via diffusion (extracellular to periplasm)
   Ammonium [extracellular space] <=> Ammonium [periplasm]

19. L-arginine transport via diffusion (extracellular to periplasm)
   L-Arginine [extracellular space] <=> L-Arginine [periplasm]

20. sulfate transport via diffusion (extracellular to periplasm)
   Sulfate [extracellular space] <=> Sulfate [periplasm]

21. spermidine transport via diffusion (extracellular to periplasm)
   Spermidine [extracellular space] <=> Spermidine [periplasm]

22. L-proline transport via diffusion (extracellular to periplasm)
   L-Proline [extracellular space] <=> L-Proline [periplasm]

23. putrescine transport via diffusion (extracellular to periplasm)
   Putrescine [extracellular space] <=> Putrescine [periplasm]

24. Ethanol transport via diffusion (extracellular to periplasm)
   Ethanol [extracellular space] <=> Ethanol [periplasm]

25. L-histidine transport via diffusion (extracellular to periplasm)
   L-Histidine [extracellular space] <=> L-Histidine [periplasm]

26. oxygen transport via diffusion (extracellular to periplasm)
   O2 [extracellular space] <=> O2 [periplasm]

27. iron (III) transport via diffusion (extracellular to periplasm)
   Fe3+ [extracellular space] <=> Fe3+ [periplasm]

28. acetate transport via diffusion (extracellular to periplasm)
   Acetate [extracellular space] <=> Acetate [periplasm]

29. Manganese (Mn+2) transport via diffusion (extracellular to periplasm)
   Mn2+ [extracellular space] <=> Mn2+ [periplasm]

30. sodium transport via diffusion (extracellular to periplasm)
   Sodium [extracellular space] <=> Sodium [periplasm]

31. L-lysine transport via diffusion (extracellular to periplasm)
   L-Lysine [extracellular space] <=> L-Lysine [periplasm]

32. Urea transport via diffusion (extracellular to periplasm)
   Urea [extracellular space] <=> Urea [periplasm]

33. nitrate transport via diffusion (extracellular to periplasm)
   Nitrate [extracellular space] <=> Nitrate [periplasm]

34. fumarate transport via diffusion (extracellular to periplasm)
   Fumarate [extracellular space] <=> Fumarate [periplasm]

35. D-fructose transport via diffusion (extracellular to periplasm)
   D-Fructose [extracellular space] <=> D-Fructose [periplasm]

36. cobalt (Co+2) transport via diffusion (extracellular to periplasm)
   Co2+ [extracellular space] <=> Co2+ [periplasm]

37. succinate transport via diffusion (extracellular to periplasm)
   Succinate [extracellular space] <=> Succinate [periplasm]

38. Cyanate transport via diffusion (extracellular to periplasm)
   Cyanate [extracellular space] <=> Cyanate [periplasm]

39. phosphate transport via diffusion (extracellular to periplasm)
   Phosphate [extracellular space] <=> Phosphate [periplasm]

40. citrate transport via diffusion (extracellular to periplasm)
   Citrate [extracellular space] <=> Citrate [periplasm]

41. L-serine transport via diffusion (extracellular to periplasm)
   L-Serine [extracellular space] <=> L-Serine [periplasm]

42. CO2 transport via diffusion (extracellular to periplasm)
   CO2 [extracellular space] <=> CO2 [periplasm]

43. zinc (Zn+2) transport via diffusion (extracellular to periplasm)
   Zinc [extracellular space] <=> Zinc [periplasm]

44. magnesium (Mg+2) transport via diffusion (extracellular to periplasm)
   magnesium [extracellular space] <=> magnesium [periplasm]